Cysteine and methionine metabolism in Fimbriimonas ginsengisoli
Subsystem of 1005039.0 (lanl/friendlyNets), a genome-scale metabolic model of Fimbriimonas ginsengisoli. It holds 11 reactions and 10 genes.
The model file names no subsystems; reactions are grouped by the subsystem or pathway that their identifiers have in BiGG, VMH, KEGG or MetaCyc, so a group may be only a fragment of its pathway.

1. O4-succinyl-L-homoserine:hydrogen sulfide S-(3-amino-3-carboxypropyl)transferase (rxn05957_c0), EC 2.5.1.-, 2.5.1.48
   H2S + O-Succinyl-L-homoserine -> Succinate + Homocysteine  (cytosol)
   Genes: MBI3721239.1

2. O-Succinyl-L-homoserine succinate-lyase (adding cysteine) (rxn15395_c0), EC 2.5.1.48, 4.2.99.9
   L-Cysteine + O-Succinyl-L-homoserine <-> Succinate + H+ + (2R)-2-azaniumyl-4-{[(2R)-2-azaniumyl-2-carboxylatoethyl]sulfanyl}butanoate  (cytosol)
   Genes: MBI3721239.1

3. RXN-721 (rxn28338_c0)
   L-Cysteine + O-Acetyl-L-homoserine <-> (2R)-2-azaniumyl-4-{[(2R)-2-azaniumyl-2-carboxylatoethyl]sulfanyl}butanoate + Acetate + H+  (cytosol)
   Genes: MBI3721239.1

4. O-Acetyl-L-homoserine succinate-lyase (adding cysteine) (rxn02302_c0), EC 2.5.1.48
   O-Acetyl-L-homoserine + L-Cysteine <-> Acetate + H+ + Cystathionine  (cytosol)
   Genes: MBI3721239.1

5. 5-Methyltetrahydrofolate:L-homocysteine S-methyltransferase (rxn00693_c0), EC 2.1.1.13
   5-Methyltetrahydrofolate + Homocysteine <-> L-Methionine + Tetrahydrofolate  (cytosol)
   Genes: MBI3721697.1 or MBI3721993.1 or MBI3721698.1 or MBI3721841.1

6. ATP:L-methionine S-adenosyltransferase (rxn00126_c0), EC 2.5.1.6
   H2O + ATP + L-Methionine -> Phosphate + PPi + S-Adenosyl-L-methionine + H+  (cytosol)

7. S-adenosyl-L-methionine carboxy-lyase [(5-deoxy-5-adenosyl)(3-aminopropyl)methylsulfonium-forming] (rxn00127_c0), EC 4.1.1.50
   S-Adenosyl-L-methionine + H+ -> CO2 + S-Adenosylmethioninamine  (cytosol)
   Genes: MBI3721038.1

8. S-Adenosylmethioninamine:putrescine 3-aminopropyltransferase (rxn01406_c0), EC 2.5.1.16
   Putrescine + S-Adenosylmethioninamine -> Spermidine + H+ + 5-Methylthioadenosine  (cytosol)
   Genes: MBI3721123.1 or MBI3721092.1

9. S-methyl-5'-thioadenosine:phosphate S-methyl-5-thio-alpha-D-ribosyl-transferase (rxn01022_c0), EC 2.4.2.28
   5-Methylthioadenosine + Phosphate <-> Adenine + methylthioribose-1-phosphate  (cytosol)
   Genes: MBI3721332.1

10. L-Cysteine:2-oxoglutarate aminotransferase (rxn00647_c0), EC 2.6.1.1, 2.6.1.3
   2-Oxoglutarate + L-Cysteine <-> Mercaptopyruvate + L-Glutamate  (cytosol)
   Genes: MBI3721256.1

11. O-Succinyl-L-homoserine succinate-lyase (deaminating; 2-oxobutanoate-forming) (rxn00740_c0), EC 2.5.1.48, 4.3.1.-
   H2O + O-Succinyl-L-homoserine -> NH3 + Succinate + H+ + 2-Oxobutyrate  (cytosol)
   Genes: MBI3721239.1